Benzoate degradation in Cupriavidus necator H16
Subsystem of iCN1361 (SBRCNottingham/CnecatorGSM), a genome-scale metabolic model of Cupriavidus necator H16. It holds 10 reactions and 14 genes.
The model file names no subsystems; reactions are grouped by the subsystem or pathway that their identifiers have in BiGG, VMH, KEGG or MetaCyc, so a group may be only a fragment of its pathway.

reaction | equation | compartment | EC | gene rule | PMID
R_RXN_3641: RXN-3641 | 3-oxoadipyl-CoA + CoA -> acetyl-CoA + succinyl-CoA | cytosol | 2.3.1.174 | - | -
R_RXN_8529: RXN-8529 | (2Z,4E)-2-hydroxyhexa-2,4-dienedioate <-> (3E)-2-oxohex-3-enedioate | cytosol | 5.3.2.6 | h16_B0550 [H16_B0550] | -
R_41177_RXN: 4.1.1.77-RXN | (3E)-2-oxohex-3-enedioate + H+ -> CO2 + 2-oxopent-4-enoate | cytosol | 4.1.1.77 | h16_B0549 [H16_B0549] | -
R_4_CARBOXYMUCONOLACTONE_DECARBOXYLASE_RXN: 4-CARBOXYMUCONOLACTONE-DECARBOXYLASE-RXN | (2-carboxy-2,5-dihydro-5-oxofuran-2-yl)-acetate + H+ <-> (4,5-dihydro-5-oxofuran-2-yl)-acetate + CO2 | cytosol | 4.1.1.44 | h16_A0535 [H16_A0535] or pcaCD [H16_B2288] | -
R_13162_RXN: 1.3.1.62-RXN | pimeloyl-CoA + NAD+ <-> 6-carboxyhex-2-enoyl-CoA + NADH + H+ | cytosol | 1.3.1.62 | pimD [H16_B0372] and pimC [H16_B0371] | -
R_3_HYDROXYBENZOATE_6_MONOOXYGENASE_RXN: 3-HYDROXYBENZOATE-6-MONOOXYGENASE-RXN | 3-hydroxybenzoate + NADH + oxygen + H+ -> gentisate + NAD+ + H2O | cytosol | - | h16_B0876 [H16_B0876] | -
R_OHBENZCOARED_RXN: OHBENZCOARED-RXN | benzoyl-CoA + 2 Oxidized_ferredoxins + H2O -> 4-hydroxybenzoyl-CoA + 2 H+ + 2 Reduced_ferredoxins | cytosol | 1.1.7.1 | hcrA [H16_B0743] and hcrB [H16_B0744] and hcrG [H16_B0746] | -
R_5512_RXN: 5.5.1.2-RXN | 3-carboxy-cis,cis-muconate + H+ -> (2-carboxy-2,5-dihydro-5-oxofuran-2-yl)-acetate | cytosol | 5.5.1.2 | pcaB1 [H16_B2289] or pcaB2 [H16_A2422] | -
R_MALEYLACETATE_REDUCTASE_RXN_NAD: MALEYLACETATE-REDUCTASE-RXN-(NAD) | 2-maleylacetate + NADH + H+ -> 3-oxoadipate + NAD+ | cytosol | 1.3.1.32 | h16_A1786 [H16_A1786] or pcpE [H16_B0970] | -
R_MALEYLACETATE_REDUCTASE_RXN_NADP: MALEYLACETATE-REDUCTASE-RXN-(NADP) | 2-maleylacetate + NADPH + H+ -> 3-oxoadipate + NADP+ | cytosol | 1.3.1.32 | h16_A1786 [H16_A1786] or pcpE [H16_B0970] | -